One subsystem of Achromobacter xylosoxidans GCA_001298915.1 (cristalzucsd/Achromobacter_xylosoxidans), a genome-scale metabolic model of Achromobacter xylosoxidans: 11 reactions and 11 genes.
The model file names no subsystems; reactions are grouped by the subsystem or pathway that their identifiers have in BiGG, VMH, KEGG or MetaCyc, so a group may be only a fragment of its pathway.

1. Sedoheptulose 1,7-bisphosphate D-glyceraldehyde-3-phosphate-lyase, EC 4.1.2.13
   Sedoheptulose 1,7-bisphosphate <-> Dihydroxyacetone phosphate + D-Erythrose 4-phosphate  (cytoplasm)
   Genes: G_CUI50253__46__1 [CUI50253.1]

2. Transaldolase, EC 2.2.1.2
   Glyceraldehyde 3-phosphate + Sedoheptulose 7-phosphate <-> D-Erythrose 4-phosphate + D-Fructose 6-phosphate  (cytoplasm)
   Genes: G_CUI48988__46__1 [CUI48988.1] or G_CUI48988__46__1 [CUI48988.1]

3. Transketolase, EC 2.2.1.1
   D-Xylulose 5-phosphate + D-Erythrose 4-phosphate <-> Glyceraldehyde 3-phosphate + D-Fructose 6-phosphate  (cytoplasm)
   Genes: (G_CUI71110__46__1 [CUI71110.1] and G_CUI71129__46__1 [CUI71129.1]) or G_CUI51166__46__1 [CUI51166.1]

4. Transketolase, EC 2.2.1.1
   Alpha-D-Ribose 5-phosphate + D-Xylulose 5-phosphate <-> Glyceraldehyde 3-phosphate + Sedoheptulose 7-phosphate  (cytoplasm)
   Genes: G_CUI51166__46__1 [CUI51166.1] or G_CUI71129__46__1 [CUI71129.1] or G_CUI51166__46__1 [CUI51166.1]

5. Ribose-5-phosphate isomerase, EC 5.3.1.6
   Alpha-D-Ribose 5-phosphate <-> D-Ribulose 5-phosphate  (cytoplasm)
   Genes: G_CUI26395__46__1 [CUI26395.1]

6. Ribulose 5-phosphate 3-epimerase, EC 5.1.3.1
   D-Ribulose 5-phosphate <-> D-Xylulose 5-phosphate  (cytoplasm)
   Genes: G_CUJ23832__46__1 [CUJ23832.1]

7. Glucose 6-phosphate dehydrogenase, EC 1.1.1.363, 1.1.1.49
   Nicotinamide adenine dinucleotide phosphate + D-Glucose 6-phosphate <-> H+ + 6-phospho-D-glucono-1,5-lactone + Nicotinamide adenine dinucleotide phosphate - reduced  (cytoplasm)
   Genes: G_CUJ36070__46__1 [CUJ36070.1]

8. 6-phosphogluconolactonase, EC 3.1.1.31
   H2O + 6-phospho-D-glucono-1,5-lactone -> H+ + 6-Phospho-D-gluconate  (cytoplasm)
   Genes: G_CUJ28565__46__1 [CUJ28565.1]

9. 6-phosphogluconate dehydratase, EC 4.2.1.12
   6-Phospho-D-gluconate -> H2O + 2-Dehydro-3-deoxy-D-gluconate 6-phosphate  (cytoplasm)
   Genes: G_CUJ32580__46__1 [CUJ32580.1]

10. 2-dehydro-3-deoxy-phosphogluconate aldolase, EC 4.1.2.14, 4.1.2.55
   2-Dehydro-3-deoxy-D-gluconate 6-phosphate -> Glyceraldehyde 3-phosphate + Pyruvate  (cytoplasm)
   Genes: G_CUI41951__46__1 [CUI41951.1]

11. Phosphogluconate dehydrogenase, EC 1.1.1.44, 1.1.1.351
   6-Phospho-D-gluconate + Nicotinamide adenine dinucleotide phosphate -> D-Ribulose 5-phosphate + Nicotinamide adenine dinucleotide phosphate - reduced + CO2  (cytoplasm)

Genes: G_CUI41951__46__1, G_CUJ23832__46__1, G_CUI48988__46__1, G_CUI51166__46__1, G_CUI71129__46__1, G_CUJ32580__46__1, G_CUI50253__46__1, G_CUI71110__46__1, G_CUI26395__46__1, G_CUJ36070__46__1, G_CUJ28565__46__1

Subsystem: Pentose phosphate pathway